Cardiolipin Biosynthesis CL(18:2(9Z,12Z)/18:4(6Z,9Z,12Z,15Z)/18:4(6Z,9Z,12Z,15Z)/20:5(5Z,8Z,11Z,14Z,17Z)) (SMP0295794, PW301437)

Organism: Mus musculus
Category: Metabolite Pathway / Metabolic
Propagated by homology from SMP0217863

Summary:
Cardiolipin (CL) is an important component of the inner mitochondrial membrane where it constitutes about 20% of the total lipid composition. It is essential for the optimal function of numerous enzymes that are involved in mitochondrial energy metabolism (Wikipedia). Cardiolipin biosynthesis occurs mainly in the mitochondria, but there also exists an alternative synthesis route for CDP-diacylglycerol that takes place in the endoplasmic reticulum. This second route may supplement this pathway. All membrane-localized enzymes are coloured dark green in the image. First, dihydroxyacetone phosphate (or glycerone phosphate) from glycolysis is used by the cytosolic enzyme glycerol-3-phosphate dehydrogenase [NAD(+)] to synthesize sn-glycerol 3-phosphate. Second, the mitochondrial outer membrane enzyme glycerol-3-phosphate acyltransferase esterifies an acyl-group to the sn-1 position of sn-glycerol 3-phosphate to form 1-acyl-sn-glycerol 3-phosphate (lysophosphatidic acid or LPA). Third, the enzyme 1-acyl-sn-glycerol-3-phosphate acyltransferase converts LPA into phosphatidic acid (PA or 1,2-diacyl-sn-glycerol 3-phosphate) by esterifying an acyl-group to the sn-2 position of the glycerol backbone. PA is then transferred to the inner mitochondrial membrane to continue cardiolipin synthesis. Fourth, magnesium-dependent phosphatidate cytidylyltransferase catalyzes the conversion of PA into CDP-diacylglycerol. Fifth, CDP-diacylglycerol--glycerol-3-phosphate 3-phosphatidyltransferase synthesizes phosphatidylglycerophosphate (PGP). Sixth, phosphatidylglycerophosphatase and protein-tyrosine phosphatase dephosphorylates PGP to form phosphatidylglycerol (PG). Last, cardiolipin synthase catalyzes the synthesis of cardiolipin by transferring a phosphatidyl group from a second CDP-diacylglycerol to PG. It requires a divalent metal cation cofactor.

Proteins:
Glycerol-3-phosphate dehydrogenase [NAD(+)], cytoplasmic (Gpd1, P13707); Glycerol-3-phosphate dehydrogenase [NAD(+)], cytoplasmic (Gpd1, Q5DTS5)

Metabolites:
Dihydroxyacetone phosphate; NADH

References:
PMID 3027100, PMID 3755721, PMID 3015943